One subsystem of AGORA2 Escherichia coli KTE121, a genome-scale metabolic model of Escherichia coli KTE121, version 2.01: 18 reactions and 28 genes.

1. 5-Hydroxy-L-Tryptophan Decarboxy-Lyase, EC 4.1.1.28
   5-hydroxy-L-tryptophan + H+ => CO2 + Serotonin  (cytosol)
   Genes: WP_001005579.1 or A1Y9_RS06140

2. 5-Hydroxykynurenamine Decarboxy-Lyase, EC 4.1.1.28
   5-hydroxykynurenine + H+ => 5-Hydroxykynurenamine + CO2  (cytosol)
   Genes: WP_001005579.1 or A1Y9_RS06140

3. Acetyl Coenzyme A C-Acetyltransferase, EC 2.3.1.9
   2 Acetyl-CoA <=> Acetoacetyl-CoA + CoA  (cytosol)
   Genes: (A1Y9_RS15275 or A1Y9_RS15850 or A1Y9_RS06770 or WP_000531924.1 or WP_001551989.1) or (WP_000786551.1 or A1Y9_RS15850 or A1Y9_RS12715 or A1Y9_RS15275 or A1Y9_RS06770 or WP_000656041.1)

4. anthranilate synthase, EC 4.1.3.27
   chorismate + L-glutamine => anthranilate + L-glutamate + H+ + Pyruvate  (cytosol)
   Genes: 1182711.3.718_1.peg

5. anthranilate phosphoribosyltransferase, EC 2.4.2.18
   anthranilate + 5-Phospho-alpha-D-ribose 1-diphosphate => Diphosphate + N-(5-Phospho-D-ribosyl)anthranilate  (cytosol)
   Genes: 1182711.3.717_5.peg

6. phosphoribosylanthranilate isomerase, EC 5.3.1.24
   N-(5-Phospho-D-ribosyl)anthranilate <=> 1-(2-Carboxyphenylamino)-1-deoxy-D-ribulose 5-phosphate  (cytosol)
   Genes: 1182711.3.716_9_6.peg

7. indole-3-glycerol-phosphate synthase, EC 4.1.1.48
   1-(2-Carboxyphenylamino)-1-deoxy-D-ribulose 5-phosphate + H+ => C-(3-Indolyl)-glycerol 3-phosphate + CO2 + H2O  (cytosol)
   Genes: 1182711.3.716_9_6.peg

8. tryptophan synthase (indoleglycerol phosphate), EC 4.2.1.20
   C-(3-Indolyl)-glycerol 3-phosphate + L-serine => Glyceraldehyde 3-phosphate + H2O + L-tryptophan  (cytosol)
   Genes: 1182711.3.714_10.peg or 1182711.3.715_11.peg

9. (1S,2R)-1-C-(indol-3-yl)glycerol 3-phosphate, EC 4.2.1.20
   C-(3-Indolyl)-glycerol 3-phosphate <=> Glyceraldehyde 3-phosphate + Indole  (cytosol)
   Genes: (A1Y9_RS21405 and A1Y9_RS21410) or A1Y9_RS01900

10. tryptophan synthase (indole), EC 4.2.1.122, 4.2.1.20
   Indole + L-serine => H2O + L-tryptophan  (cytosol)
   Genes: (A1Y9_RS21410 and A1Y9_RS21405) or A1Y9_RS01900

11. L-Tryptophan Decarboxy-Lyase, EC 4.1.1.28
   H+ + L-tryptophan => CO2 + Tryptamine  (cytosol)
   Genes: A1Y9_RS06140 or WP_001005579.1

12. Tryptophan 2-monooxygenase, EC 1.13.12.3
   O2 + L-tryptophan => CO2 + H2O + Indole-3-acetamide  (cytosol)

13. Tryptophanase (L-tryptophan) irreversible
   H2O + L-tryptophan => Indole + Ammonium + Pyruvate  (cytosol)

14. anthranilate synthase 2, EC 4.1.3.27
   chorismate + Ammonium => anthranilate + H2O + H+ + Pyruvate  (cytosol)
   Genes: (A1Y9_RS21390 and A1Y9_RS21395) or (A1Y9_RS02065 or WP_000052204.1)

15. 5-(2-Formylethyl)-4,6-dihydroxypicolinate: NADP+ Oxidoreductase
   5-(beta-Formylethyl)-4,6-dihydroxypicolinate + H2O + NADP+ <=> 5-(beta-Carboxyethyl)-4,6-dihydroxypicolinate + 2 H+ + NADPH  (cytosol)
   Genes: A1Y9_RS09325 or WP_000799961.1 or WP_001289165.1

16. 5-(2-Formylethyl)-4,6-dihydroxypicolinate: NAD+ Oxidoreductase
   5-(beta-Formylethyl)-4,6-dihydroxypicolinate + H2O + NAD+ <=> 5-(beta-Carboxyethyl)-4,6-dihydroxypicolinate + 2 H+ + NADH  (cytosol)
   Genes: WP_001289165.1 or WP_000799961.1 or A1Y9_RS09325

17. Catalase, EC 1.11.1.6
   2 3-hydroxyanthranilate + 4 O2 => Cinnavalininate + 2 Hydrogen peroxide + 4 H+ + 2 superoxide  (cytosol)
   Genes: A1Y9_RS06205 or A1Y9_RS18760

18. Picolinic Acid Decarboxylase, EC 4.1.1.45
   cis,cis-2-amino-3-(3-oxoprop-1-enyl)but-2-enedioate + H+ => 2-aminomuconate 6-semialdehyde(1-) + CO2  (cytosol)
   Genes: WP_001551762.1

Genes: WP_001005579.1, A1Y9_RS06140, A1Y9_RS15275, A1Y9_RS15850, A1Y9_RS06770, WP_000531924.1, WP_001551989.1, WP_000786551.1, A1Y9_RS12715, WP_000656041.1, 1182711.3.717_5.peg, 1182711.3.718_1.peg, A1Y9_RS21390, A1Y9_RS21395, A1Y9_RS02065, WP_000052204.1, A1Y9_RS09325, WP_000799961.1, WP_001289165.1, A1Y9_RS06205, A1Y9_RS18760, 1182711.3.716_9_6.peg, WP_001551762.1, 1182711.3.714_10.peg, 1182711.3.715_11.peg, A1Y9_RS21410, A1Y9_RS21405, A1Y9_RS01900

Subsystem: Tryptophan metabolism